Vitamin B12 metabolism in Blautia sp YL58
Subsystem of AGORA2 Blautia sp YL58, a genome-scale metabolic model of Blautia sp YL58, version 2.01. It holds 20 reactions and 10 genes.

- ATP + Cobinamide + H+ <=> Adenosyl cobinamide + triphosphate(5-) in the cytosol. Cobinamide adenyltransferase (EC 2.5.1.17), encoded by A4V09_RS23050.
- Adenosyl cobinamide + ATP => Adenosyl cobinamide phosphate + ADP + H+ in the cytosol. Adenosyl cobinamide kinase (EC 2.7.1.156), encoded by A4V09_RS05655.
- Adenosyl cobinamide phosphate + GTP + H+ => Adenosine-GDP-cobinamide + Diphosphate in the cytosol. Adenosyl cobinamide phosphate guanyltransferase (EC 2.7.1.156), encoded by A4V09_RS05655.
- Adenosine-GDP-cobinamide + N1-(alpha-D-ribosyl)-5,6-dimethylbenzimidazole => Adenosylcobalamin + GMP + H+ in the cytosol. Adenosylcobalamin 5-phosphate synthase (EC 3.1.3.73), encoded by A4V09_RS05660.
- Adenosyl cobinamide + GTP => Adenosyl cobinamide phosphate + GDP + H+ in the cytosol. Adenosyl cobinamide kinase (GTP) (EC 2.7.1.156), encoded by A4V09_RS05655.
- S-Adenosyl-L-methionine + cobalt-precorrin 2 => S-Adenosyl-L-homocysteine + cobalt-precorrin 3 + H+ in the cytosol. precorrin-2 C20-methyltransferase (EC 2.1.1.130), encoded by A4V09_RS05620.
- S-Adenosyl-L-methionine + cobalt-precorrin 3 => S-Adenosyl-L-homocysteine + cobalt-precorrin 4 in the cytosol. precorrin-3B C17-methyltransferase (EC 2.1.1.131), encoded by A4V09_RS05635.
- S-Adenosyl-L-methionine + cobalt-precorrin 4 => S-Adenosyl-L-homocysteine + cobalt-precorrin 5 + H+ in the cytosol. precorrin-4 C11-methyltransferase (EC 2.1.1.133), encoded by A4V09_RS05625.
- cobalt-precorrin 8 <=> Cobyrinate in the cytosol. precorrin-8X methylmutase (EC 5.4.1.2), encoded by A4V09_RS05690.
- 2 S-Adenosyl-L-methionine + Coproporphyrinogen III => 2 CO2 + 2 5-Deoxyadenosine + 2 L-methionine + Protoporphyrinogen IX in the cytosol. Oxygen Independent coproporphyrinogen-III oxidase (EC 1.3.99.22), no gene assigned.
- ATP + Cob(I)yrinate a,c diamide + H+ => Adenosyl cobyrinate diamide + triphosphate(5-) in the cytosol. cob(I)yrinic acid a,c-diamide adenosyltransferase (EC 2.5.1.17), encoded by A4V09_RS23050.
- Adenosyl cobyrinate diamide + 4 ATP + 4 L-glutamine + 4 H2O => adenosyl-cobyric acid + 4 ADP + 4 L-glutamate + 4 H+ + 4 phosphate in the cytosol. adenosylcobyric acid synthase (glutamine-hydrolysing) (EC 6.3.5.10), encoded by A4V09_RS05685.
- adenosyl-cobyric acid + 1-Aminopropan-2-ol + ATP => Adenosyl cobinamide + ADP + H+ + phosphate in the cytosol. adenosylcobinamide-phosphate synthase (EC 6.3.1.10), encoded by A4V09_RS05675.
- adenosyl-cobyric acid + D-1-Aminopropan-2-ol O-phosphate + ATP => Adenosyl cobinamide phosphate + ADP + H+ + phosphate in the cytosol. adenosylcobinamide-phosphate synthase (EC 6.3.1.10), encoded by A4V09_RS05675.
- S-Adenosyl-L-methionine + Precorrin 3B => S-Adenosyl-L-homocysteine + 3 H+ + Precorrin 4 in the cytosol. precorrin-3B C17-methyltransferase (EC 2.1.1.131), encoded by A4V09_RS05635.
- S-Adenosyl-L-methionine + Precorrin 4 => S-Adenosyl-L-homocysteine + H+ + Precorrin 5 in the cytosol. precorrin-4 C11-methyltransferase (EC 2.1.1.133), encoded by A4V09_RS05625.
- S-Adenosyl-L-methionine + dihydrosirohydrochlorin => S-Adenosyl-L-homocysteine + H+ + Precorrin 3 A in the cytosol. precorrin-2 C20-methyltransferase (EC 2.1.1.130), encoded by A4V09_RS05620.
- H+ + Precorrin 8 => Hydrogenobyrinate in the cytosol. precorrin-8X methylmutase (EC 5.4.1.2), encoded by A4V09_RS05690.
- N1-(5-Phospho-alpha-D-ribosyl)-5,6-dimethylbenzimidazole + H2O => phosphate + N1-(alpha-D-ribosyl)-5,6-dimethylbenzimidazole in the cytosol. alpha-ribazole 5-phosphate phosphatase (EC 3.1.3.-), no gene assigned.
- H+ + L-Threonine O-3-phosphate => D-1-Aminopropan-2-ol O-phosphate + CO2 in the cytosol. threonine-phosphate decarboxylase (EC 4.1.1.81), encoded by A4V09_RS05680.

Genes: A4V09_RS05655, A4V09_RS05675, A4V09_RS05685, A4V09_RS05660, A4V09_RS23050, A4V09_RS05620, A4V09_RS05635, A4V09_RS05625, A4V09_RS05690, A4V09_RS05680